De Novo Triacylglycerol Biosynthesis TG(8:0/i-24:0/i-21:0) (PW147821)

Organism: Mus musculus
Category: Metabolic
Propagated by homology from PW038765

Summary
A triglyceride (TG, triacylglycerol, TAG, or triacylglyceride) is an ester derived from glycerol and three fatty acids. Triglycerides are the main constituents of body fat in humans and other animals, as well as vegetable fat. They are also present in the blood to enable the bidirectional transference of adipose fat and blood glucose from the liver, and are a major component of human skin oils. (Wikipedia) De novo biosynthesis of triglycerides is also known as the phosphatidic acid pathway, and it is mainly associated with the liver and adipose tissue. All membrane-localized enzymes are coloured dark green in the image. First, dihydroxyacetone phosphate (or glycerone phosphate) from glycolysis is used by the cytosolic enzyme glycerol-3-phosphate dehydrogenase [NAD(+)] to synthesize sn-glycerol 3-phosphate. Second, the mitochondrial outer membrane enzyme glycerol-3-phosphate acyltransferase esterifies an acyl-group to the sn-1 position of sn-glycerol 3-phosphate to form 1-acyl-sn-glycerol 3-phosphate (lysophosphatidic acid or LPA). The next three steps are localized to the endoplasmic reticulum membrane. The enzyme 1-acyl-sn-glycerol-3-phosphate acyltransferase converts LPA into phosphatidic acid (1,2-diacyl-sn-glycerol 3-phosphate) by esterifying an acyl-group to the sn-2 position of the glycerol backbone. Next, magnesium-dependent phosphatidate phosphatase catalyzes the conversion of phosphatidic acid into diacylglycerol. Last, the enzyme diacylglycerol O-acyltransferase synthesizes triacylglycerol from diacylglycerol and a fatty acyl-CoA.

Proteins
Glycerol-3-phosphate dehydrogenase [NAD(+)], cytoplasmic (Gpd1, P13707)

Metabolites
Coenzyme A; DG(8:0/i-24:0/0:0); Dihydroxyacetone phosphate; Glycerol 3-phosphate; Hydrogen Ion; Isoheneicosanoyl-CoA; Isotetracosanoyl-CoA; LysoPA(8:0/0:0); NAD; NADH; Octanoyl-CoA; PA(8:0/i-24:0); Phosphate; TG(8:0/i-24:0/i-21:0); Water

Reactions among these elements
1. Dihydroxyacetone phosphate + NADH => Glycerol 3-phosphate + NAD; catalysed by Glycerol-3-phosphate dehydrogenase [NAD(+)], cytoplasmic (Gpd1)
2. Octanoyl-CoA + Glycerol 3-phosphate => Coenzyme A + LysoPA(8:0/0:0); catalysed by Glycerol-3-phosphate acyltransferase (Gpam)
3. LysoPA(8:0/0:0) + Isotetracosanoyl-CoA => Coenzyme A + PA(8:0/i-24:0); catalysed by 1-Acyl-sn-glycerol-3-phosphate acyltransferase (Agpat2)
4. PA(8:0/i-24:0) + Water => DG(8:0/i-24:0/0:0) + Phosphate; catalysed by Phosphatidate phosphatase (Lpin1)
5. DG(8:0/i-24:0/0:0) + Isoheneicosanoyl-CoA => TG(8:0/i-24:0/i-21:0) + Coenzyme A; catalysed by Diacylglycerol O-acyltransferase